KBase model GCF_000019725.1: D-Glutamine and D-glutamate metabolism
Organism: Methylobacterium radiotolerans JCM 2831
3 reactions and 3 genes.
The model file names no subsystems; reactions are grouped by the subsystem or pathway that their identifiers have in BiGG, VMH, KEGG or MetaCyc, so a group may be only a fragment of its pathway.

- ATP + L-Alanine + UDP-MurNAc → ADP + Phosphate + H+ + UDP-N-acetylmuramoyl-L-alanine in the cytosol. UDP-N-acetylmuramate:L-alanine ligase (ADP-forming) (EC 6.3.2.8), encoded by murC.
- ATP + D-Glutamate + UDP-N-acetylmuramoyl-L-alanine → ADP + Phosphate + H+ + UDP-N-acetylmuramoyl-L-alanyl-D-glutamate in the cytosol. UDP-N-acetylmuramoyl-L-alanine:D-glutamate ligase(ADP-forming) (EC 6.3.2.9), encoded by murD.
- L-Glutamate ⇌ D-Glutamate in the cytosol. glutamate racemase (EC 5.1.1.3), encoded by murI.

Genes: murC, murD, murI